EMBL GEMs Chryseobacterium solincola DSM 22468: Fatty acid activation
Organism: Chryseobacterium solincola DSM 22468
4 reactions and 2 genes.
The model file names no subsystems; reactions are grouped by the subsystem or pathway that their identifiers have in BiGG, VMH, KEGG or MetaCyc, so a group may be only a fragment of its pathway.

reaction | equation | compartment | EC | gene rule | PMID
Fatty acid  CoA ligase  hexadecanoate | ATP + Coenzyme A + Hexadecanoate (n-C16:0) => AMP + Palmitoyl-CoA (n-C16:0CoA) + Diphosphate | cytosol | 6.2.1.3 | WP_039343389.1 or WP_039344367.1 | -
Fatty acid  CoA ligase  hexadecenoate | ATP + Coenzyme A + Hexadecenoate (n-C16:1) => AMP + Hexadecenoyl-CoA (n-C16:1CoA) + Diphosphate | cytosol | - | WP_039343389.1 | -
Fatty acid  CoA ligase  octadecanoate | ATP + Coenzyme A + Octadecanoate (n-C18:0) => AMP + Diphosphate + Stearoyl-CoA (n-C18:0CoA) | cytosol | 6.2.1.3 | WP_039343389.1 | -
Fatty acid  CoA ligase  octadecenoate | ATP + Coenzyme A + Octadecenoate (n-C18:1) => AMP + Octadecenoyl-CoA (n-C18:1CoA) + Diphosphate | cytosol | - | WP_039343389.1 | -